A KEGG organism pathway
Organism: Arthrobacter sunyaminii (Prokaryotes > Bacteria > Actinomycetota > Arthrobacter)
Derived from the reference map by orthology, which does not show that the pathway is active here.

## Reaction sequence 1
Step 1: Pyruvate => (S)-2-Acetolactate. (S)-2-Acetolactate + CO2 <=> 2 Pyruvate (R00226, EC 2.2.1.6). Catalysed by acetolactate synthase I/II/III large subunit: KG104_02750, KG104_12430, KG104_14665, KG104_15145; acetolactate synthase I/III small subunit: ilvN (KG104_12425).
Step 2: (S)-2-Acetolactate <=> 3-Hydroxy-3-methyl-2-oxobutanoic acid (R05071, EC 1.1.1.86). Catalysed by ketol-acid reductoisomerase: ilvC (KG104_12420).
Step 3: 3-Hydroxy-3-methyl-2-oxobutanoic acid => (R)-2,3-Dihydroxy-3-methylbutanoate. (R)-2,3-Dihydroxy-3-methylbutanoate + NADP+ <=> 3-Hydroxy-3-methyl-2-oxobutanoic acid + NADPH + H+ (R04440, EC 1.1.1.86). Catalysed by ketol-acid reductoisomerase: ilvC.
- Alternative to steps 2-3: (S)-2-Acetolactate => (R)-2,3-Dihydroxy-3-methylbutanoate. (R)-2,3-Dihydroxy-3-methylbutanoate + NADP+ <=> (S)-2-Acetolactate + NADPH + H+ (R04439, EC 1.1.1.86). Catalysed by ketol-acid reductoisomerase: ilvC.
Step 4: (R)-2,3-Dihydroxy-3-methylbutanoate => 3-Methyl-2-oxobutanoic acid. (R)-2,3-Dihydroxy-3-methylbutanoate <=> 3-Methyl-2-oxobutanoic acid + H2O (R04441, EC 4.2.1.9). Catalysed by dihydroxy-acid dehydratase: ilvD (KG104_12435).
Step 5: 3-Methyl-2-oxobutanoic acid <=> L-Valine. L-Valine + 2-Oxoglutarate <=> 3-Methyl-2-oxobutanoic acid + L-Glutamate (R01214, EC 2.6.1.42). Catalysed by branched-chain amino acid aminotransferase: KG104_12355.
Step 6: New starting compound: 2-Oxobutanoate => (S)-2-Aceto-2-hydroxybutanoate. Pyruvate + 2-Oxobutanoate <=> (S)-2-Aceto-2-hydroxybutanoate + CO2 (R08648, EC 2.2.1.6). Catalysed by acetolactate synthase I/II/III large subunit: KG104_02750, KG104_12430, KG104_14665, KG104_15145; acetolactate synthase I/III small subunit: ilvN.
Step 7: (S)-2-Aceto-2-hydroxybutanoate <=> (R)-3-Hydroxy-3-methyl-2-oxopentanoate (R05069, EC 1.1.1.86). Catalysed by ketol-acid reductoisomerase: ilvC.
Step 8: (R)-3-Hydroxy-3-methyl-2-oxopentanoate => (R)-2,3-Dihydroxy-3-methylpentanoate. (R)-2,3-Dihydroxy-3-methylpentanoate + NADP+ <=> (R)-3-Hydroxy-3-methyl-2-oxopentanoate + NADPH + H+ (R05068, EC 1.1.1.86). Catalysed by ketol-acid reductoisomerase: ilvC.
Step 9: (R)-2,3-Dihydroxy-3-methylpentanoate => (S)-3-Methyl-2-oxopentanoic acid. (R)-2,3-Dihydroxy-3-methylpentanoate <=> (S)-3-Methyl-2-oxopentanoic acid + H2O (R05070, EC 4.2.1.9). Catalysed by dihydroxy-acid dehydratase: ilvD.
Step 10: (S)-3-Methyl-2-oxopentanoic acid <=> L-Isoleucine. L-Isoleucine + 2-Oxoglutarate <=> (S)-3-Methyl-2-oxopentanoic acid + L-Glutamate (R02199, EC 2.6.1.42). Catalysed by branched-chain amino acid aminotransferase: KG104_12355.

## Reaction sequence 2
Step 1: Oxaloacetate + Acetyl-CoA => Citrate. Citrate + CoA <=> Acetyl-CoA + H2O + Oxaloacetate (R00351, EC 2.3.3.1). Catalysed by citrate synthase: KG104_06570, KG104_13785.
Step 2: Citrate => Isocitrate. Citrate <=> cis-Aconitate + H2O (R01325, EC 4.2.1.3). Catalysed by aconitate hydratase: acnA (KG104_03500), KG104_07330. Then: Isocitrate <=> cis-Aconitate + H2O (R01900, EC 4.2.1.3). Catalysed by aconitate hydratase: acnA, KG104_07330. Alternatively: Citrate <=> Isocitrate (R01324, EC 4.2.1.3). Catalysed by aconitate hydratase: acnA, KG104_07330.
Step 3: Isocitrate => 2-Oxoglutarate. Isocitrate + NADP+ <=> Oxalosuccinate + NADPH + H+ (R01899, EC 1.1.1.42). Catalysed by isocitrate dehydrogenase: KG104_04475. Then: Oxalosuccinate <=> 2-Oxoglutarate + CO2 (R00268, EC 1.1.1.42). Catalysed by isocitrate dehydrogenase: KG104_04475. Alternatively: Isocitrate + NADP+ <=> 2-Oxoglutarate + CO2 + NADPH + H+ (R00267, EC 1.1.1.42). Catalysed by isocitrate dehydrogenase: KG104_04475.

## Reaction sequence 3
Step 1: L-Glutamate => N-Acetyl-L-glutamate. Acetyl-CoA + L-Glutamate <=> CoA + N-Acetyl-L-glutamate (R00259, EC 2.3.1.1). Catalysed by amino-acid N-acetyltransferase: KG104_00525; glutamate N-acetyltransferase / amino-acid N-acetyltransferase: argJ (KG104_06420).
Step 2: N-Acetyl-L-glutamate => N-Acetyl-L-glutamate 5-phosphate. ATP + N-Acetyl-L-glutamate <=> ADP + N-Acetyl-L-glutamate 5-phosphate (R02649, EC 2.7.2.8). Catalysed by acetylglutamate kinase: argB (KG104_06425).
Step 3: N-Acetyl-L-glutamate 5-phosphate => N-Acetyl-L-glutamate 5-semialdehyde. N-Acetyl-L-glutamate 5-semialdehyde + Orthophosphate + NADP+ <=> N-Acetyl-L-glutamate 5-phosphate + NADPH + H+ (R03443, EC 1.2.1.38). Catalysed by N-acetyl-gamma-glutamyl-phosphate reductase: argC (KG104_06415).
Step 4: N-Acetyl-L-glutamate 5-semialdehyde => N-Acetylornithine. N-Acetylornithine + 2-Oxoglutarate <=> N-Acetyl-L-glutamate 5-semialdehyde + L-Glutamate (R02283, EC 2.6.1.11). Catalysed by acetylornithine/N-succinyldiaminopimelate aminotransferase: KG104_06430.
Step 5: N-Acetylornithine => L-Ornithine. N-Acetylornithine + H2O <=> Acetate + L-Ornithine (R00669, EC 3.5.1.16). Catalysed by acetylornithine deacetylase: argE (KG104_10950). Alternatively: N-Acetylornithine + L-Glutamate <=> L-Ornithine + N-Acetyl-L-glutamate (R02282, EC 2.3.1.35). Catalysed by glutamate N-acetyltransferase / amino-acid N-acetyltransferase: argJ.

## Reaction sequence 4
Step 1: 3-Methyl-2-oxobutanoic acid + Acetyl-CoA => alpha-Isopropylmalate. alpha-Isopropylmalate + CoA <=> Acetyl-CoA + 3-Methyl-2-oxobutanoic acid + H2O (R01213, EC 2.3.3.13). Catalysed by 2-isopropylmalate synthase: leuA (KG104_10340).
Step 2: alpha-Isopropylmalate => (2R,3S)-3-Isopropylmalate. alpha-Isopropylmalate <=> 2-Isopropylmaleate + H2O (R03968, EC 4.2.1.33). Catalysed by 3-isopropylmalate/(R)-2-methylmalate dehydratase large subunit: leuC (KG104_12285); 3-isopropylmalate/(R)-2-methylmalate dehydratase small subunit: leuD (KG104_12280). Then: (2R,3S)-3-Isopropylmalate <=> 2-Isopropylmaleate + H2O (R04001, EC 4.2.1.33). Catalysed by 3-isopropylmalate/(R)-2-methylmalate dehydratase large subunit: leuC; 3-isopropylmalate/(R)-2-methylmalate dehydratase small subunit: leuD.
Step 3: (2R,3S)-3-Isopropylmalate => 4-Methyl-2-oxopentanoate. (2R,3S)-3-Isopropylmalate + NAD+ <=> (2S)-2-Isopropyl-3-oxosuccinate + NADH + H+ (R04426, EC 1.1.1.85). Catalysed by 3-isopropylmalate dehydrogenase: KG104_12360. Then: 4-Methyl-2-oxopentanoate + CO2 <=> (2S)-2-Isopropyl-3-oxosuccinate (R01652). Non-enzymatic.

## Reaction sequence 5 (genes listed for only part of it)
Step 1: Pyruvate => (R)-2-Methylmalate. Reaction R07399. No gene is listed for this step.
Step 2: (R)-2-Methylmalate => 2-Methylmaleate. (R)-2-Methylmalate <=> 2-Methylmaleate + H2O (R03896, EC 4.2.1.35). Catalysed by 3-isopropylmalate/(R)-2-methylmalate dehydratase large subunit: leuC; 3-isopropylmalate/(R)-2-methylmalate dehydratase small subunit: leuD.
Step 3: 2-Methylmaleate => D-erythro-3-Methylmalate. 2-Methylmaleate + H2O <=> D-erythro-3-Methylmalate (R03898, EC 4.2.1.35). Catalysed by 3-isopropylmalate/(R)-2-methylmalate dehydratase large subunit: leuC; 3-isopropylmalate/(R)-2-methylmalate dehydratase small subunit: leuD.
Step 4: D-erythro-3-Methylmalate => 2-Oxobutanoate. 2-Oxobutanoate + CO2 + NADH + H+ <=> D-erythro-3-Methylmalate + NAD+ (R00994, EC 1.1.1.85). Catalysed by 3-isopropylmalate dehydrogenase: KG104_12360.

## Further reactions
- L-Aspartate => 4-Phospho-L-aspartate. ATP + L-Aspartate <=> ADP + 4-Phospho-L-aspartate (R00480, EC 2.7.2.4). Catalysed by aspartate kinase: KG104_01115.
- 4-Phospho-L-aspartate => L-Aspartate 4-semialdehyde. L-Aspartate 4-semialdehyde + Orthophosphate + NADP+ <=> 4-Phospho-L-aspartate + NADPH + H+ (R02291, EC 1.2.1.11). Catalysed by aspartate-semialdehyde dehydrogenase: asd (KG104_14610).
- 2-Oxoglutarate <=> L-Glutamate. L-Alanine + 2-Oxoglutarate <=> Pyruvate + L-Glutamate (R00258, EC 2.6.1.2). Catalysed by alanine-synthesizing transaminase: KG104_13955.
- Links 2-Oxoglutarate + L-Phenylalanine and L-Glutamate + Phenylpyruvate. L-Phenylalanine + 2-Oxoglutarate <=> Phenylpyruvate + L-Glutamate (R00694, EC 2.6.1.1). Catalysed by aspartate aminotransferase: KG104_14510.
- Links 2-Oxoglutarate + L-Tyrosine and L-Glutamate + 3-(4-Hydroxyphenyl)pyruvate. L-Tyrosine + 2-Oxoglutarate <=> 3-(4-Hydroxyphenyl)pyruvate + L-Glutamate (R00734, EC 2.6.1.1). Catalysed by aspartate aminotransferase: KG104_14510.
- 2-Oxoglutarate => Succinyl-CoA. 2-Oxoglutarate + CoA + NAD+ <=> Succinyl-CoA + CO2 + NADH + H+ (R08549, EC 1.2.1.105). Catalysed by dihydrolipoyl dehydrogenase: lpdA (KG104_07125), lpdA (KG104_10075); multifunctional 2-oxoglutarate metabolism enzyme: KG104_13015.
- 2-Oxoadipate => Glutaryl-CoA. 2-Oxoadipate + CoA + NAD+ <=> Glutaryl-CoA + CO2 + NADH + H+ (R01933, EC 1.2.1.-). Catalysed by dihydrolipoyl dehydrogenase: lpdA.
- 2-Oxoadipate <=> L-2-Aminoadipate. L-2-Aminoadipate + 2-Oxoglutarate <=> 2-Oxoadipate + L-Glutamate (R01939, EC 2.6.1.39). Catalysed by 2-aminoadipate transaminase: KG104_17315.
- Pyruvate => Acetyl-CoA. Pyruvate + CoA + NAD+ <=> Acetyl-CoA + CO2 + NADH + H+ (R00209, EC 1.2.1.104). Catalysed by pyruvate dehydrogenase E1 component: aceE (KG104_11815); dihydrolipoyl dehydrogenase: lpdA; pyruvate dehydrogenase E2 component (dihydrolipoyllysine-residue acetyltransferase): sucB (KG104_07120).
- 3-Methyl-2-oxobutanoic acid => 2-Methylpropanoyl-CoA. 3-Methyl-2-oxobutanoic acid + CoA + NAD+ <=> 2-Methylpropanoyl-CoA + CO2 + NADH + H+ (R01210, EC 1.2.1.25). Catalysed by 2-oxoisovalerate dehydrogenase E1 component subunit alpha: pdhA (KG104_05900), pdhA (KG104_15280), pdhA (KG104_17335); 2-oxoisovalerate dehydrogenase E1 component subunit beta: KG104_05905, KG104_15275, KG104_17330; dihydrolipoyl dehydrogenase: lpdA; 2-oxoisovalerate dehydrogenase E2 component (dihydrolipoyl transacylase): KG104_05910, KG104_15270, KG104_17325.
- 2-Oxobutanoate <=> (S)-2-Aminobutanoate. (S)-2-Aminobutanoate + 2-Oxoglutarate <=> 2-Oxobutanoate + L-Glutamate (R10991, EC 2.6.1.42). Catalysed by branched-chain amino acid aminotransferase: KG104_12355.
- (S)-3-Methyl-2-oxopentanoic acid => (S)-2-Methylbutanoyl-CoA. (S)-3-Methyl-2-oxopentanoic acid + CoA + NAD+ <=> (S)-2-Methylbutanoyl-CoA + CO2 + NADH + H+ (R03171, EC 1.2.1.25). Catalysed by 2-oxoisovalerate dehydrogenase E1 component subunit alpha: pdhA; 2-oxoisovalerate dehydrogenase E1 component subunit beta: KG104_05905, KG104_15275, KG104_17330; dihydrolipoyl dehydrogenase: lpdA; 2-oxoisovalerate dehydrogenase E2 component (dihydrolipoyl transacylase): KG104_05910, KG104_15270, KG104_17325.
- Oxaloacetate <=> L-Aspartate. L-Aspartate + 2-Oxoglutarate <=> Oxaloacetate + L-Glutamate (R00355, EC 2.6.1.1). Catalysed by aspartate aminotransferase: KG104_14510.
- alpha-Isopropylmalate => (2R,3S)-3-Isopropylmalate. (2R,3S)-3-Isopropylmalate <=> alpha-Isopropylmalate (R10170, EC 4.2.1.33). Catalysed by 3-isopropylmalate/(R)-2-methylmalate dehydratase large subunit: leuC; 3-isopropylmalate/(R)-2-methylmalate dehydratase small subunit: leuD.
- (2R,3S)-3-Isopropylmalate => 4-Methyl-2-oxopentanoate. (2R,3S)-3-Isopropylmalate + NAD+ <=> 4-Methyl-2-oxopentanoate + CO2 + NADH + H+ (R10052, EC 1.1.1.85). Catalysed by 3-isopropylmalate dehydrogenase: KG104_12360.
- 4-Methyl-2-oxopentanoate <=> L-Leucine. L-Leucine + 2-Oxoglutarate <=> 4-Methyl-2-oxopentanoate + L-Glutamate (R01090, EC 2.6.1.42). Catalysed by branched-chain amino acid aminotransferase: KG104_12355.
- 4-Methyl-2-oxopentanoate => 3-Methylbutanoyl-CoA. 4-Methyl-2-oxopentanoate + CoA + NAD+ <=> 3-Methylbutanoyl-CoA + CO2 + NADH + H+ (R01651, EC 1.2.1.25). Catalysed by 2-oxoisovalerate dehydrogenase E1 component subunit alpha: pdhA; 2-oxoisovalerate dehydrogenase E1 component subunit beta: KG104_05905, KG104_15275, KG104_17330; dihydrolipoyl dehydrogenase: lpdA; 2-oxoisovalerate dehydrogenase E2 component (dihydrolipoyl transacylase): KG104_05910, KG104_15270, KG104_17325.
- L-Alanine <=> Pyruvate. L-Alanine + Glyoxylate <=> Pyruvate + Glycine (R00369, EC 2.6.1.44, 2.6.1.-). Catalysed by alanine-glyoxylate transaminase / serine-glyoxylate transaminase / serine-pyruvate transaminase: KG104_01850; 2-aminoadipate transaminase: KG104_17315.
- 2-(2'-Methylthio)ethylmalic acid <=> 3-(2'-Methylthio)ethylmalic acid (R08620, EC 4.2.1.170). Catalysed by 3-isopropylmalate/(R)-2-methylmalate dehydratase large subunit: leuC.
- Links 2-Oxo-5-methylthiopentanoic acid and Homomethionine. 2-Oxo-5-methylthiopentanoic acid + L-Amino acid <=> Homomethionine + 2-Oxo acid (R08622, EC 2.6.1.-). Catalysed by branched-chain amino acid aminotransferase: KG104_12355.
- 2-(3'-Methylthio)propylmalic acid <=> 3-(3'-Methylthio)propylmalic acid (R08624, EC 4.2.1.170). Catalysed by 3-isopropylmalate/(R)-2-methylmalate dehydratase large subunit: leuC.
- Links 2-Oxo-6-methylthiohexanoic acid and Dihomomethionine. 2-Oxo-6-methylthiohexanoic acid + L-Amino acid <=> Dihomomethionine + 2-Oxo acid (R08626, EC 2.6.1.-). Catalysed by branched-chain amino acid aminotransferase: KG104_12355.
- 2-(4'-Methylthio)butylmalic acid <=> 3-(4'-Methylthio)butylmalic acid (R08628, EC 4.2.1.170). Catalysed by 3-isopropylmalate/(R)-2-methylmalate dehydratase large subunit: leuC.
- 2-(5'-Methylthio)pentylmalic acid <=> 3-(5'-Methylthio)pentylmalic acid (R08634, EC 4.2.1.170). Catalysed by 3-isopropylmalate/(R)-2-methylmalate dehydratase large subunit: leuC.
- 2-(6'-Methylthio)hexylmalic acid <=> 3-(6'-Methylthio)hexylmalic acid (R08641, EC 4.2.1.170). Catalysed by 3-isopropylmalate/(R)-2-methylmalate dehydratase large subunit: leuC.
- 2-(7'-Methylthio)heptylmalic acid <=> 3-(7'-Methylthio)heptylmalic acid (R08645, EC 4.2.1.170). Catalysed by 3-isopropylmalate/(R)-2-methylmalate dehydratase large subunit: leuC.

The pathway described above: 2-Oxocarboxylic acid metabolism - Arthrobacter sunyaminii
KEGG pathway asun01210
Class: Pathway map

## Modules complete in this genome
- Valine/isoleucine biosynthesis, pyruvate => valine / 2-oxobutanoate => isoleucine (M00019)
- Ornithine biosynthesis, glutamate => ornithine (M00028)
- Citrate cycle, first carbon oxidation, oxaloacetate => 2-oxoglutarate (M00010)
- Citrate cycle, second carbon oxidation, 2-oxoglutarate => oxaloacetate (M00011)
- Leucine biosynthesis, 2-oxoisovalerate => 2-oxoisocaproate (M00432)
- Pyruvate oxidation, pyruvate => acetyl-CoA (M00307)
